poly(3-O-beta-D-glucopyranosyl-N-acetylgalactosamine 1-phosphate) wall teichoic acid biosynthesis in an organism or community that the file does not name
Subsystem of MGYG000308428.gff (ParkinsonLab/ChickenGIT_modeling), a genome-scale metabolic model of an organism or community that the file does not name. It holds 8 reactions and 4 genes.

reaction | equation | compartment | EC | gene rule | PMID
rxn00062_c0: ATP phosphohydrolase (protein-secreting) | H2O + ATP => Phosphate + H+ + ADP | cytosol | 7.5.2.4, 3.6.3.40 | MGYG000308428_63_30677_29229 or MGYG000308428_8_53605_52901 | -
rxn00292_c0: UDP-N-acetyl-D-glucosamine 2-epimerase | H2O + UDP-N-acetylglucosamine => UDP + N-Acetyl-D-mannosamine | cytosol | 5.1.3.14 | MGYG000308428_6_36329_37435 | -
rxn00297_c0: UDP-N-acetyl-D-glucosamine 2-epimerase | UDP-N-acetylglucosamine <=> UDP-N-acetyl-D-mannosamine | cytosol | 5.1.3.14 | MGYG000308428_6_36329_37435 | -
rxn01953_c0: N-acetyl-D-mannosamine N-acetylmannosaminohydrolase | H2O + UDP-N-acetyl-D-mannosamine => UDP + N-Acetyl-D-mannosamine | cytosol | 5.1.3.14 | MGYG000308428_6_36329_37435 | -
rxn10194_c0: Teichoic acid (unsubstituted) export | Prenol-45n teichoic acid + Peptidoglycan polymer (n-1 subunits) <=> H+ + Undecaprenylphosphate + glycerol teichoic acid (n=45), linked, unsubstituted | cytosol | 7.5.2.4, 3.6.3.40 | MGYG000308428_8_53605_52901 | -
rxn08040_c0: UDP-N-acetyl-D-glucosamine:undecaprenyl-phosphate N-acetyl-D-glucosamine phosphotransferase | UDP-N-acetylglucosamine + Undecaprenylphosphate <=> UMP + Undecaprenyl diphospho N-acetyl-glucosamine | cytosol | 2.7.8.33 | MGYG000308428_57_30695_29811 | -
rxn10195_c0: Teichoic acid (glucose substituted) export | Peptidoglycan polymer (n-1 subunits) + Prenol-45n teichoic acid-glucose substituted <=> H+ + Undecaprenylphosphate + glycerol teichoic acid (n=45), linked, glucose substituted | cytosol | 7.5.2.4, 3.6.3.40 | MGYG000308428_8_53605_52901 | -
rxn10196_c0: Teichoic acid (D-alanine substituted) export | Peptidoglycan polymer (n-1 subunits) + Prenol-45n teichoic acid-alanine substituted <=> H+ + Undecaprenylphosphate + glycerol teichoic acid (n=45), linked, D-ala substituted | cytosol | 7.5.2.4, 3.6.3.40 | MGYG000308428_8_53605_52901 | -

Genes: MGYG000308428_63_30677_29229, MGYG000308428_8_53605_52901, MGYG000308428_6_36329_37435, MGYG000308428_57_30695_29811